SRR9222152.asm1 (Gibbons-Lab/2021_microbiome_course_data): Amino acid metabolism: Valine, Leucine and Isoleucine biosynthesis
Organism: an organism or community that the file does not name
3 reactions and 3 genes.
The model file names no subsystems; reactions are grouped by the subsystem or pathway that their identifiers have in BiGG, VMH, KEGG or MetaCyc, so a group may be only a fragment of its pathway.

1. Acetolactate synthase (step 2)
   2-(alpha-Hydroxyethyl)thiamine diphosphate + Pyruvate => (S)-2-Acetolactate + Thiamine diphosphate  (cytosol)
   Genes: k141_1319_335 or k141_1804_4

2. Ketol-acid reductoisomerase
   (S)-2-Aceto-2-hydroxybutanoate => (R)-3-Hydroxy-3-methyl-2-oxopentanoate  (cytosol)
   Genes: k141_1319_338

3. Ketol-acid reductoisomerase, (R)-2,3-Dihydroxy-3-methylpentanoate forming
   (R)-3-Hydroxy-3-methyl-2-oxopentanoate + H+ + NADPH => (R)-2,3-Dihydroxy-3-methylpentanoate + NADP+  (cytosol)
   Genes: k141_1319_338